One subsystem of output_orthofinder_from_HS (PaulineGHG/aucomana), a genome-scale metabolic model of an organism or community that the file does not name: 6 reactions and 11 genes.

1. acetyl-CoA acetyltransferase
   2 acetyl-CoA ⇌ CoA + acetoacetyl-CoA  (cytosol)
   Genes: (c3441) or (c4792) or (c2767) or (c2887)

2. fatty oxidation complex, alpha subunit FadJ
   (S)-3-hydroxybutanoyl-CoA + NAD+ ⇌ acetoacetyl-CoA + NADH + H+  (cytosol)
   Genes: (c4793) or (c2886)

3. methylmalonyl-CoA mutase
   (R)-methylmalonyl-CoA ⇌ succinyl-CoA  (cytosol)
   Genes: c3498

4. carbonic anhydrase
   hydrogencarbonate + H+ ⇌ CO2 + H2O  (cytosol)
   Genes: c0155

5. acetyl-CoA carboxylase, biotin carboxylase
   a [biotin carboxyl-carrier-protein dimer]-N6-biotinyl-L-lysine + hydrogencarbonate + ATP → phosphate + a [carboxyl-carrier protein dimer]-N6-carboxybiotinyl-L-lysine + ADP + H+  (cytosol)
   Genes: c4012

6. acetyl-CoA carboxylase, carboxyl transferase, beta subunit
   acetyl-CoA + a [carboxyl-carrier protein dimer]-N6-carboxybiotinyl-L-lysine → malonyl-CoA + a [biotin carboxyl-carrier-protein dimer]-N6-biotinyl-L-lysine  (cytosol)
   Genes: (c2861) or (c0223)

Genes: c3441, c4792, c2767, c2887, c4012, c3498, c4793, c2886, c2861, c0223, c0155

Subsystem: 3-hydroxypropanoate/4-hydroxybutanate cycle